One subsystem of Solanum_lycopersicum_SEED_model (dengxiao01/model_contorl), a genome-scale metabolic model of Solanum lycopersicum: 24 reactions and 27 genes.
The model file names no subsystems; reactions are grouped by the subsystem or pathway that their identifiers have in BiGG, VMH, KEGG or MetaCyc, so a group may be only a fragment of its pathway.

1. Glycine:2-oxoglutarate aminotransferase, EC 2.6.1.4, 2.6.1.44
   2-Oxoglutarate + Glycine <-> L-Glutamate + Glyoxalate  (stroma_0)
   Genes: (Solyc05g013380.2.1 or Solyc01g007940.2.1) or (Solyc04g054310.2.1 or Solyc10g076250.1.1 or Solyc05g013380.2.1 or Solyc12g099930.1.1 or Solyc01g007940.2.1)

2. 3-Phosphoserine:2-oxoglutarate aminotransferase, EC 2.6.1.52
   2-Oxoglutarate + phosphoserine <-> L-Glutamate + 3-Phosphonooxypyruvate  (stroma_0)
   Genes: Solyc02g082830.1.1

3. 3-Phospho-D-glycerate:NAD+ 2-oxidoreductase, EC 1.1.1.95
   NAD + 3-Phosphoglycerate <-> NADH + H+ + 3-Phosphonooxypyruvate  (stroma_0)
   Genes: Solyc03g123830.2.1

4. Glycine:2-oxoglutarate aminotransferase, EC 2.6.1.4, 2.6.1.44
   2-Oxoglutarate + Glycine <-> L-Glutamate + Glyoxalate  (mitochondria_0)
   Genes: Solyc04g054310.2.1 or Solyc10g076250.1.1 or Solyc05g013380.2.1 or Solyc12g099930.1.1 or Solyc01g007940.2.1

5. ATP:L-aspartate 4-phosphotransferase, EC 2.7.2.4
   ATP + L-Aspartate <-> ADP + 4-Phospho-L-aspartate  (stroma_0)
   Genes: Solyc11g040390.1.1 or Solyc01g005240.2.1 or Solyc06g064550.2.1

6. L-Aspartate-4-semialdehyde:NADP+ oxidoreductase (phosphorylating), EC 1.2.1.11
   NADP + Phosphate + L-Aspartate4-semialdehyde <-> NADPH + H+ + 4-Phospho-L-aspartate  (stroma_0)
   Genes: Solyc01g005250.2.1

7. O phospho L serine phosphohydrolase d0, EC 3.1.3.3
   H2O + phosphoserine <-> Phosphate + L-Serine  (stroma_0)
   Genes: Solyc06g076510.2.1

8. 5,10-Methylenetetrahydrofolate:glycine hydroxymethyltransferase, EC 2.1.2.1
   H2O + Glycine + 5-10-Methylenetetrahydrofolate <-> L-Serine + Tetrahydrofolate  (stroma_0)
   Genes: Solyc12g098490.1.1 or Solyc05g053810.2.1 or Solyc04g076790.2.1 or Solyc12g095930.1.1 or Solyc08g065490.2.1 or Solyc01g104000.2.1 or Solyc02g091560.2.1

9. L threonine acetaldehyde lyase glycine forming, EC 4.1.2.5
   L-Threonine <-> Glycine + Acetaldehyde  (cytosol_0)
   Genes: Solyc04g009960.2.1 or Solyc04g009960.2.1

10. 5,10-Methylenetetrahydrofolate:glycine hydroxymethyltransferase, EC 2.1.2.1
   H2O + Glycine + 5-10-Methylenetetrahydrofolate <-> L-Serine + Tetrahydrofolate  (cytosol_0)
   Genes: Solyc12g098490.1.1 or Solyc05g053810.2.1 or Solyc04g076790.2.1 or Solyc12g095930.1.1 or Solyc08g065490.2.1 or Solyc01g104000.2.1 or Solyc02g091560.2.1

11. serine racemase, EC 5.1.1.10, 5.1.1.18
   L-Serine <-> D-Serine  (cytosol_0)
   Genes: Solyc08g008010.2.1

12. D-serine ammonia-lyase, EC 4.3.1.18
   D-Serine -> NH3 + Pyruvate  (cytosol_0)
   Genes: Solyc08g008010.2.1

13. 5,10-Methylenetetrahydrofolate:glycine hydroxymethyltransferase, EC 2.1.2.1
   H2O + Glycine + 5-10-Methylenetetrahydrofolate <-> L-Serine + Tetrahydrofolate  (mitochondria_0)
   Genes: Solyc12g098490.1.1 or Solyc05g053810.2.1 or Solyc04g076790.2.1 or Solyc12g095930.1.1 or Solyc08g065490.2.1 or Solyc01g104000.2.1 or Solyc02g091560.2.1

14. D Glycerate NAD plus 2 oxidoreductase d0, EC 1.1.1.26, 1.1.1.29, 1.1.1.81
   NAD + Glycerate <-> NADH + H+ + Hydroxypyruvate  (stroma_0)
   Genes: Solyc01g111630.2.1

15. D Glycerate NAD plus 2 oxidoreductase x0, EC 1.1.1.26, 1.1.1.29, 1.1.1.81
   NAD + Glycerate <-> NADH + H+ + Hydroxypyruvate  (peroxisome_0)
   Genes: Solyc01g111630.2.1

16. L-Serine:glyoxylate aminotransferase, EC 2.6.1.45
   Glyoxalate + L-Serine <-> Glycine + Hydroxypyruvate  (peroxisome_0)
   Genes: Solyc12g099930.1.1

17. Glycine:2-oxoglutarate aminotransferase, EC 2.6.1.4, 2.6.1.44
   2-Oxoglutarate + Glycine <-> L-Glutamate + Glyoxalate  (peroxisome_0)
   Genes: (Solyc05g013380.2.1 or Solyc01g007940.2.1) or (Solyc04g054310.2.1 or Solyc10g076250.1.1 or Solyc05g013380.2.1 or Solyc12g099930.1.1 or Solyc01g007940.2.1)

18. ATP:(R)-glycerate 3-phosphotransferase, EC 2.7.1.31
   ATP + Glycerate -> ADP + H+ + 3-Phosphoglycerate  (stroma_0)
   Genes: Solyc03g120430.2.1

19. L-Homoserine:NAD+ oxidoreductase, EC 1.1.1.3
   NAD + L-Homoserine <-> NADH + H+ + L-Aspartate4-semialdehyde  (stroma_0)
   Genes: (Solyc11g040390.1.1 or Solyc01g005240.2.1 or Solyc06g064550.2.1) or (Solyc11g040390.1.1 or Solyc06g064550.2.1)

20. L-Homoserine:NADP+ oxidoreductase, EC 1.1.1.3
   NADP + L-Homoserine <-> NADPH + H+ + L-Aspartate4-semialdehyde  (stroma_0)
   Genes: (Solyc11g040390.1.1 or Solyc01g005240.2.1 or Solyc06g064550.2.1) or (Solyc11g040390.1.1 or Solyc06g064550.2.1)

21. L-Aspartate-4-semialdehyde:NADP+ oxidoreductase (phosphorylating), EC 1.2.1.11
   NADP + Phosphate + L-Aspartate4-semialdehyde <-> NADPH + H+ + 4-Phospho-L-aspartate  (cytosol_0)
   Genes: Solyc01g005250.2.1

22. homoserine kinase d0, EC 2.7.1.39
   ATP + L-Homoserine -> ADP + H+ + O-Phospho-L-homoserine  (stroma_0)
   Genes: Solyc04g008760.1.1

23. O phospho L homoserine phosphate lyase adding waterL threonine forming d0, EC 4.2.3.1, 4.2.99.2
   H2O + O-Phospho-L-homoserine <-> Phosphate + L-Threonine  (stroma_0)
   Genes: Solyc03g121910.1.1 or Solyc06g062840.2.1

24. L threonine ammonia lyase 2 oxobutanoate forming d0, EC 4.3.1.19
   L-Threonine -> NH3 + 2-Oxobutyrate  (stroma_0)
   Genes: Solyc10g083760.1.1

Subsystem: Glycine, serine and threonine metabolism